AGORA2 Lactococcus garvieae Lg2: Galactose metabolism
Organism: Lactococcus garvieae Lg2
8 reactions and 12 genes.
Reactions are grouped by the subsystem they have in other AGORA2 strains.

- 2-Dehydro-3-deoxy-D-galactonate 6-phosphate ⇌ Glyceraldehyde 3-phosphate + Pyruvate in the cytoplasm. 2-dehydro-3-deoxy-6-phosphogalactonate aldolase (EC 4.1.2.21), encoded by folB [WP_004257097.1] or LCGL_RS15020.
- H2O + Lactose → D-Galactose + D-glucose in the cytoplasm. b-galactosidase (EC 3.2.1.23), no gene assigned.
- ATP + D-Galactose → ADP + D-galactopyranose 1-phosphate + H+ in the cytoplasm. Galactokinase (EC 2.7.1.6), encoded by I6G86_RS03515 [WP_003133362.1] or LCGL_RS18550.
- D-galactopyranose 1-phosphate + H+ + UTP ⇌ Diphosphate + UDP-D-galactose(2-) in the cytoplasm. Galactose-1-Phosphate Uridylyltransferase (EC 2.7.7.10, 2.7.7.64), encoded by LCGL_RS18545 or LCGL_RS16330 or WP_014025380.1 or WP_014025025.1.
- UDPglucose ⇌ UDP-D-galactose(2-) in the cytoplasm. UDPglucose 4-Epimerase (EC 5.1.3.2), encoded by LCGL_RS18540.
- D-galactopyranose 1-phosphate + UDPglucose ⇌ D-Glucose 1-phosphate + UDP-D-galactose(2-) in the cytoplasm. UDPglucose-Hexose-1-Phosphate Uridylyltransferase (EC 2.7.7.12), no gene assigned.
- D-Glucose 1-phosphate + H+ + UTP ⇌ Diphosphate + UDPglucose in the cytoplasm. UTP-Glucose-1-Phosphate Uridylyltransferase (EC 2.7.7.9), encoded by galU [WP_004258396.1] or LCGL_RS16665.
- 1,4-Lactone + H2O ⇌ 4-Hydroxyacid + H+ in the cytoplasm. 1,4-Lactone hydroxyacylhydrolase, encoded by WP_014024079.1.

Genes: folB, LCGL_RS15020, I6G86_RS03515, LCGL_RS18550, LCGL_RS18545, LCGL_RS16330, WP_014025380.1, WP_014025025.1, galU, LCGL_RS16665, WP_014024079.1, LCGL_RS18540